One subsystem of AGORA2 Clostridium bifermentans ATCC 19299, a genome-scale metabolic model of Clostridium bifermentans ATCC 19299, version 2.01: 16 reactions and 19 genes.

1. Deoxyribokinase, EC 2.7.1.15
   ATP + 2-deoxy-D-ribose → 2-deoxy-D-ribose 5-phosphate(2-) + ADP + H+  (cytosol)
   Genes: g.208271.CDS.3400 or g.208271.CDS.2133

2. 2-Deoxy-D-ribose-5-phosphate acetaldehyde-lyase, EC 4.1.2.4
   2-deoxy-D-ribose 5-phosphate(2-) ⇌ Acetaldehyde + Glyceraldehyde 3-phosphate  (cytosol)
   Genes: g.208271.CDS.2951 or g.208271.CDS.2230

3. Transaldolase, EC 2.2.1.2
   Glyceraldehyde 3-phosphate + Sedoheptulose 7-phosphate ⇌ D-Erythrose 4-phosphate + D-Fructose 6-phosphate  (cytosol)
   Genes: g.208271.CDS.2990 or g.208271.CDS.3310 or g.208271.CDS.2228

4. Sedoheptulose 1,7-bisphosphate D-glyceraldehyde-3-phosphate-lyase, EC 4.1.2.13
   Sedoheptulose 1,7-bisphosphate ⇌ Dihydroxyacetone phosphate + D-Erythrose 4-phosphate  (cytosol)
   Genes: g.208271.CDS.413

5. Transketolase, EC 2.2.1.1
   D-Erythrose 4-phosphate + D-xylulose 5-phosphate(2-) ⇌ D-Fructose 6-phosphate + Glyceraldehyde 3-phosphate  (cytosol)
   Genes: g.208271.CDS.2365 or g.208271.CDS.2820

6. Transketolase, EC 2.2.1.1
   alpha-D-Ribose 5-phosphate + D-xylulose 5-phosphate(2-) ⇌ Glyceraldehyde 3-phosphate + Sedoheptulose 7-phosphate  (cytosol)
   Genes: g.208271.CDS.2365 or g.208271.CDS.2820

7. ATPSedoheptulose 7-phosphate 1-phosphotransferase, EC 2.7.1.11
   ATP + Sedoheptulose 7-phosphate → ADP + H+ + Sedoheptulose 1,7-bisphosphate  (cytosol)
   Genes: g.208271.CDS.2038 or (g.208271.CDS.248 or g.208271.CDS.852)

8. 2-Deoxy-D-Ribose 1-Phosphate 1, 5-Phosphomutase Ec:5.4.2.7
   2-Deoxy-D-ribose 1-phosphate ⇌ 2-deoxy-D-ribose 5-phosphate(2-)  (cytosol)
   Genes: g.208271.CDS.1303 or g.208271.CDS.1337

9. Phosphopentomutase, EC 5.4.2.-, 5.4.2.2, 5.4.2.7
   alpha-D-Ribose 1-phosphate ⇌ alpha-D-Ribose 5-phosphate  (cytosol)
   Genes: g.208271.CDS.1303 or g.208271.CDS.1337

10. Phosphoribosylpyrophosphate Synthetase, EC 2.7.6.1
   ATP + alpha-D-Ribose 5-phosphate ⇌ AMP + H+ + 5-Phospho-alpha-D-ribose 1-diphosphate  (cytosol)
   Genes: g.208271.CDS.2963

11. Ribose-5-Phosphate Isomerase, EC 5.3.1.6
   alpha-D-Ribose 5-phosphate ⇌ D-ribulose 5-phosphate(2-)  (cytosol)
   Genes: g.208271.CDS.2614

12. Ribulose 5-Phosphate 3-Epimerase, EC 5.1.3.1
   D-ribulose 5-phosphate(2-) ⇌ D-xylulose 5-phosphate(2-)  (cytosol)
   Genes: g.208271.CDS.2096

13. Ribokinase, EC 2.7.1.15
   ATP + D-ribose → ADP + H+ + alpha-D-Ribose 5-phosphate  (cytosol)
   Genes: g.208271.CDS.3400 or g.208271.CDS.2133

14. D-Ribulokinase, EC 2.7.1.47
   ATP + D-ribulose → ADP + H+ + D-ribulose 5-phosphate(2-)  (cytosol)
   Genes: g.208271.CDS.2088

15. L-ribulokinase (L-ribulose), EC 2.7.1.16
   ATP + L-Ribulose → ADP + H+ + L-Ribulose 5-phosphate  (cytosol)

16. Xylulokinase, EC 2.7.1.17
   ATP + D-xylulose → ADP + H+ + D-xylulose 5-phosphate(2-)  (cytosol)

Genes: g.208271.CDS.3400, g.208271.CDS.2133, g.208271.CDS.2951, g.208271.CDS.2230, g.208271.CDS.413, g.208271.CDS.2038, g.208271.CDS.248, g.208271.CDS.852, g.208271.CDS.1303, g.208271.CDS.1337, g.208271.CDS.2963, g.208271.CDS.2088, g.208271.CDS.2096, g.208271.CDS.2614, g.208271.CDS.2990, g.208271.CDS.3310, g.208271.CDS.2228, g.208271.CDS.2365, g.208271.CDS.2820

Subsystem: Pentose phosphate pathway